Folate Metabolism in an organism or community that the file does not name
Subsystem of ModelinRefCondition_mppp9om (SystemsBioinformatics/cbmpy), a genome-scale metabolic model of an organism or community that the file does not name. It holds 12 reactions.
The model file names no subsystems; reactions are grouped by the subsystem or pathway that their identifiers have in BiGG, VMH, KEGG or MetaCyc, so a group may be only a fragment of its pathway.

1. 2-amino-4-hydroxy-6-hydroxymethyldihydropteridine diphosphokinase (HPPK)
   ATP + 2-Amino-4-hydroxy-6-hydroxymethyl-7,8-dihydropteridine → H+ + AMP + 2-Amino-4-hydroxy-6-hydroxymethyl-7,8-dihydropteridine diphosphate  (cytosol)

2. dihydropteroate synthase (FOLD3), EC 2.5.1.15
   2-Amino-4-hydroxy-6-hydroxymethyl-7,8-dihydropteridine diphosphate + 4-Aminobenzoate → Diphosphate + Dihydropteroate  (cytosol)

3. aminomethyltransferase (FOMETR)
   H+ + 5-Formyltetrahydrofolate ⇌ H2O + 5,10-Methenyltetrahydrofolate  (cytosol)

4. methenyltetrahydrofolate cyclohydrolase (MTHFC), EC 1.5.1.15, 3.5.4.9
   H2O + 5,10-Methenyltetrahydrofolate ⇌ H+ + 10-Formyltetrahydrofolate  (cytosol)

5. formyltetrahydrofolate deformylase (FTHFD), EC 3.5.1.10
   H2O + 10-Formyltetrahydrofolate → H+ + 5,6,7,8-Tetrahydrofolate + Formate  (cytosol)

6. formate-tetrahydrofolate ligase (FTHFLi), EC 6.3.4.3
   ATP + 5,6,7,8-Tetrahydrofolate + Formate → ADP + Phosphate + 10-Formyltetrahydrofolate  (cytosol)

7. Glycine Cleavage System (GLYCL), EC 1.4.4.2, 1.8.1.4, 2.1.2.10
   NAD+ + 5,6,7,8-Tetrahydrofolate + Glycine → NADH + CO2 + Ammonium + 5,10-Methylenetetrahydrofolate  (cytosol)

8. 5,10-methylenetetrahydrofolate reductase (NADH) (MTHFR2), EC 1.5.1.20
   2 H+ + NADH + 5,10-Methylenetetrahydrofolate → NAD+ + 5-Methyltetrahydrofolate  (cytosol)

9. methylenetetrahydrofolate dehydrogenase (NADP) (MTHFD), EC 1.5.1.5
   NADP+ + 5,10-Methylenetetrahydrofolate → NADPH + 5,10-Methenyltetrahydrofolate  (cytosol)

10. methylenetetrahydrofolate dehydrogenase (NAD) (MTHFD2i), EC 1.5.1.15
   NAD+ + 5,10-Methylenetetrahydrofolate → NADH + 5,10-Methenyltetrahydrofolate  (cytosol)

11. Tetrahydrofolate_L-glutamate gamma-ligase (ADP-forming) (THFGLUS), EC 6.3.2.17
   ATP + L-Glutamate + 5,6,7,8-Tetrahydrofolate ⇌ ADP + H+ + Phosphate + Tetrahydrofolyl-[Glu](2)  (cytosol)

12. Glycolaldehyde dehydrogenase (GCALDD), EC 1.2.1.21
   NAD+ + H2O + Glycolaldehyde → 2 H+ + NADH + Glycolate  (cytosol)